Pathway: Glyoxylate and dicarboxylate metabolism - Salmonella enterica subsp. enterica serovar Heidelberg SL476
KEGG pathway seh00630
Organism: Salmonella enterica subsp. enterica serovar Heidelberg SL476 (Prokaryotes > Bacteria > Enterobacteria > Salmonella)
Genes are placed on KEGG's reference pathway by orthology. The organism may not use every step.
Class: Metabolism > Carbohydrate metabolism

## Glyoxylate cycle (module M00012, complete in this genome)
Step 1: Acetyl-CoA + Oxaloacetate <=> Citrate. Citrate + CoA <=> Acetyl-CoA + H2O + Oxaloacetate (R00351, EC 2.3.3.1). Catalysed by citrate synthase: gltA (SeHA_C0854).
Step 2: Citrate <=> cis-Aconitate. Citrate <=> cis-Aconitate + H2O (R01325, EC 4.2.1.3). Catalysed by aconitate hydratase: acnA (SeHA_C1899); aconitate hydratase 2 / 2-methylisocitrate dehydratase: acnB (SeHA_C0173).
Step 3: cis-Aconitate <=> Isocitrate. Isocitrate <=> cis-Aconitate + H2O (R01900, EC 4.2.1.3). Catalysed by aconitate hydratase: acnA; aconitate hydratase 2 / 2-methylisocitrate dehydratase: acnB.
Step 4: Isocitrate => Glyoxylate. Isocitrate <=> Succinate + Glyoxylate (R00479, EC 4.1.3.1). Catalysed by isocitrate/methylisocitrate lyase: aceA (SeHA_C4517).
Step 5: Acetyl-CoA + Glyoxylate <=> (S)-Malate. (S)-Malate + CoA <=> Acetyl-CoA + H2O + Glyoxylate (R00472, EC 2.3.3.9). Catalysed by malate synthase: aceB (SeHA_C4516).
Step 6: (S)-Malate <=> Oxaloacetate. (S)-Malate + NAD+ <=> Oxaloacetate + NADH + H+ (R00342, EC 1.1.1.37). Catalysed by malate dehydrogenase: mdh (SeHA_C3657).

## Further reactions
- Acetyl-CoA => Acetoacetyl-CoA. 2 Acetyl-CoA <=> CoA + Acetoacetyl-CoA (R00238, EC 2.3.1.9). Catalysed by acetyl-CoA C-acetyltransferase: SeHA_C3237.
- 2-Phosphoglycolate => Glycolate. 2-Phosphoglycolate + H2O <=> Glycolate + Orthophosphate (R01334, EC 3.1.3.18). Catalysed by phosphoglycolate phosphatase: gph (SeHA_C3788).
- Hydrogen peroxide => Oxygen. 2 Hydrogen peroxide <=> Oxygen + 2 H2O (R00009, EC 1.11.1.6). Catalysed by catalase: SeHA_C1447.
- Glycine => L-Serine. 5,10-Methylenetetrahydrofolate + Glycine + H2O <=> Tetrahydrofolate + L-Serine (R00945, EC 2.1.2.1). Catalysed by glycine hydroxymethyltransferase: glyA (SeHA_C2817).
- Hydroxypyruvate => D-Glycerate. D-Glycerate + NAD+ <=> Hydroxypyruvate + NADH + H+ (R01388, EC 1.1.1.81). Catalysed by glyoxylate/hydroxypyruvate/2-ketogluconate reductase: SeHA_C3969; glyoxylate/hydroxypyruvate reductase: SeHA_C1245.
- Hydroxypyruvate => D-Glycerate. D-Glycerate + NADP+ <=> Hydroxypyruvate + NADPH + H+ (R01392, EC 1.1.1.79, 1.1.1.81). Catalysed by glyoxylate/hydroxypyruvate/2-ketogluconate reductase: SeHA_C3969; glyoxylate/hydroxypyruvate reductase: SeHA_C1245.
- Glycine => Ammonia. Glycine + Tetrahydrofolate + NAD+ <=> 5,10-Methylenetetrahydrofolate + Ammonia + CO2 + NADH + H+ (R01221, EC 1.4.1.27). Catalysed by glycine cleavage system P protein (glycine dehydrogenase): gcvP (SeHA_C3285); dihydrolipoyl dehydrogenase: lpdA (SeHA_C0168); glycine cleavage system T protein (aminomethyltransferase): gcvT (SeHA_C3287); glycine cleavage system H protein: gcvH (SeHA_C3286).
- Glyoxylate => 2-Hydroxy-3-oxopropanoate. 2 Glyoxylate <=> 2-Hydroxy-3-oxopropanoate + CO2 (R00013, EC 4.1.1.47). Catalysed by tartronate-semialdehyde synthase: gcl (SeHA_C0625).
- Formate <=> CO2. Formate + NAD+ <=> H+ + CO2 + NADH (R00519, EC 1.17.1.9). Catalysed by formate dehydrogenase iron-sulfur subunit: fdoH (SeHA_C4362); formate dehydrogenase subunit gamma: fdoI (SeHA_C4361).
- Glycolate <=> Glyoxylate. Glycolate + NADP+ <=> Glyoxylate + NADPH + H+ (R00465, EC 1.1.1.79). Catalysed by glyoxylate/hydroxypyruvate/2-ketogluconate reductase: SeHA_C3969; glyoxylate/hydroxypyruvate reductase: SeHA_C1245.
- L-Glutamate => L-Glutamine. ATP + L-Glutamate + Ammonia <=> ADP + Orthophosphate + L-Glutamine (R00253, EC 6.3.1.2). Catalysed by glutamine synthetase: glnA (SeHA_C4335).
- Hydroxypyruvate <=> 2-Hydroxy-3-oxopropanoate (R01394, EC 5.3.1.22). Catalysed by hydroxypyruvate isomerase: hyi (SeHA_C0626).
- D-Glycerate <=> 2-Hydroxy-3-oxopropanoate. D-Glycerate + NAD+ <=> 2-Hydroxy-3-oxopropanoate + NADH + H+ (R01745, EC 1.1.1.60). Catalysed by 2-hydroxy-3-oxopropionate reductase: SeHA_C3546, SeHA_C0627.
- D-Glycerate <=> 2-Hydroxy-3-oxopropanoate. D-Glycerate + NADP+ <=> 2-Hydroxy-3-oxopropanoate + NADPH + H+ (R01747, EC 1.1.1.60). Catalysed by 2-hydroxy-3-oxopropionate reductase: SeHA_C3546, SeHA_C0627.
- D-Glycerate => 2-Phospho-D-glycerate. D-Glycerate + ATP <=> 2-Phospho-D-glycerate + ADP (R08572, EC 2.7.1.165). Catalysed by glycerate 2-kinase: SeHA_C0632, SeHA_C3165.
- Acetate => Acetyl-CoA. ATP + Acetate + CoA <=> AMP + Diphosphate + Acetyl-CoA (R00235, EC 6.2.1.1). Catalysed by acetyl-CoA synthetase: acsA (SeHA_C4619).
- (R,R)-Tartaric acid <=> Oxaloacetate. (R,R)-Tartaric acid <=> Oxaloacetate + H2O (R00339, EC 4.2.1.32). Catalysed by L(+)-tartrate dehydratase alpha subunit: SeHA_C3653; L(+)-tartrate dehydratase beta subunit: SeHA_C3652.
- 4-Hydroxy-2-oxoglutarate <=> Pyruvate + Glyoxylate (R00470, EC 4.1.3.42). Catalysed by 2-dehydro-3-deoxyphosphogluconate aldolase / (4S)-4-hydroxy-2-oxoglutarate aldolase: eda (SeHA_C2098).
- N-Formylderivatives => Formate. 10-Formyltetrahydrofolate + H2O <=> Formate + Tetrahydrofolate (R00944, EC 3.5.1.10). Catalysed by formyltetrahydrofolate deformylase: purU (SeHA_C1946).
- Ethylene glycol <=> Glycolaldehyde. Ethylene glycol + NAD+ <=> Glycolaldehyde + NADH + H+ (R01781, EC 1.1.1.77). Catalysed by lactaldehyde reductase: fucO (SeHA_C3181).

## Compounds on the reference map, across all species
Oxygen; CO2; Ammonia; Pyruvate; Acetyl-CoA; L-Glutamate; 2-Oxoglutarate; Hydrogen peroxide; Acetate; Oxaloacetate; Glycine; Succinate; Glyoxylate; Formate; L-Glutamine; L-Serine; Succinyl-CoA; Propanoyl-CoA; Glycerone phosphate; Butanoyl-CoA; (S)-Malate; Citrate; Glycolate; Hydroxypyruvate; 3-Phospho-D-glycerate; Oxalate; D-Glycerate; Glycolaldehyde; Isocitrate; Oxalyl-CoA; Acetoacetyl-CoA; cis-Aconitate; meso-Tartaric acid; 2-Phospho-D-glycerate; (S)-Methylmalonyl-CoA; Formyl-CoA; Crotonoyl-CoA; Pentanoyl-CoA; (R,R)-Tartaric acid; Dihydroxyfumarate; 2-Phosphoglycolate; 4-Hydroxy-2-oxoglutarate; 2-Hydroxy-3-oxopropanoate; D-Ribulose 1,5-bisphosphate; (R)-Methylmalonyl-CoA; Ethylene glycol; Mesaconate; 3-Ethylmalate; 3-Oxalomalate; 3-Propylmalate; Formyl phosphate; 2-Hydroxy-3-oxoadipate; 2-Hydroxy-3-oxosuccinate; trans-2,3-Epoxysuccinate; (R)-3-Hydroxybutanoyl-CoA; L-threo-3-Methylaspartate; L-Malyl-CoA; L-erythro-3-Methylmalyl-CoA; 2-Methylfumaryl-CoA; N-Formylderivatives; (2S)-Ethylmalonyl-CoA; (2S)-Methylsuccinyl-CoA; (2R)-Ethylmalonyl-CoA; D-Ribulose 1-phosphate

## Modules complete in this genome
- Glyoxylate cycle (M00012)
- Glycine cleavage system (M00621)

## Related pathways
- Glycolysis / Gluconeogenesis; Citrate cycle (TCA cycle); Pentose phosphate pathway; Ascorbate and aldarate metabolism; Fatty acid degradation; Purine metabolism; Alanine, aspartate and glutamate metabolism; Glycine, serine and threonine metabolism; Pyruvate metabolism; Carbon fixation by Calvin cycle; Vitamin B6 metabolism; Nitrogen metabolism
